One subsystem of Path2Models BMID000000141825, a genome-scale metabolic model of Sphingobacterium sp. (strain 21): 20 reactions and 30 genes.
The model assigns no subsystems; reactions are grouped by the KEGG pathway of their KEGG reaction, so a group may be only a fragment of its pathway. Arrows are two-way because the pipeline did not curate directions.

- H(+) + 2 pyruvate <=> CO(2) + 2-acetyllactate in the intracellular. pyruvate:pyruvate acetaldehydetransferase (decarboxylating) (EC 2.2.1.6, 4.1.3.18), encoded by Sph21_2287 or Sph21_2289 or MetaCyc_GH04_2311_MONOMER or MetaCyc_GH04_2313_MONOMER.
- H(+) + 2-acetyllactate + NADPH <=> NADP(+) + 2,3-dihydroxy-3-methylbutanoate in the intracellular. 2,3-Dihydroxy-3-methylbutanoate:NADP+ oxidoreductase (isomerizing) (EC 1.1.1.86), encoded by Sph21_2285 or MetaCyc_GH04_2309_MONOMER.
- 2,3-dihydroxy-3-methylbutanoate <=> H2O + 3-methyl-2-oxobutanoate in the intracellular. 2,3-Dihydroxy-3-methylbutanoate hydro-lyase (EC 4.2.1.9), encoded by Sph21_2290 or MetaCyc_GH04_2314_MONOMER.
- 3-methyl-2-oxobutanoate + L-glutamate <=> L-valine zwitterion + 2-oxoglutarate in the intracellular. L-Valine:2-oxoglutarate aminotransferase (EC 2.6.1.42, 2.6.1.6), encoded by Sph21_0743 or Sph21_3549 or Sph21_4008 or MetaCyc_GH04_758_MONOMER.
- (6R)-5,10-methylenetetrahydrofolate + H2O + 3-methyl-2-oxobutanoate <=> (6S)-5,6,7,8-tetrahydrofolate + 2-dehydropantoate in the intracellular. 5,10-Methylenetetrahydrofolate:3-methyl-2-oxobutanoate hydroxymethyltransferase (EC 2.1.2.11), encoded by Sph21_0317 or MetaCyc_GH04_321_MONOMER.
- H(+) + NADPH + 2-dehydropantoate <=> NADP(+) + (R)-pantoate in the intracellular. (R)-Pantoate:NADP+ 2-oxidoreductase (EC 1.1.1.169), encoded by Sph21_4591 or MetaCyc_GH04_4647_MONOMER.
- H(+) + diphosphate(3-) + AMP + (R)-pantothenate <=> beta-alanine zwitterion + ATP + (R)-pantoate in the intracellular. (R)-Pantoate:beta-alanine ligase (AMP-forming) (EC 6.3.2.1), encoded by Sph21_1636 or MetaCyc_GH04_1656_MONOMER.
- H(+) + L-aspartate(1-) <=> CO(2) + beta-alanine zwitterion in the intracellular. L-aspartate 1-carboxy-lyase (beta-alanine-forming) (EC 4.1.1.11, 4.1.1.15), encoded by Sph21_1637 or MetaCyc_GH04_1657_MONOMER.
- H2O + (R)-pantothenate <=> beta-alanine zwitterion + (R)-pantoate in the intracellular. Pantothenate amidohydrolase (EC 3.5.1.22), encoded by Sph21_1636.
- H(+) + N-[(R)-4-phosphonatopantothenoyl]-L-cysteinate <=> CO(2) + D-pantetheine 4'-phosphate in the intracellular. N-[(R)-4'-Phosphopantothenoyl]-L-cysteine carboxy-lyase (EC 4.1.1.36), encoded by Sph21_1762 or MetaCyc_GH04_1783_MONOMER.
- H(+) + D-pantetheine 4'-phosphate + ADP <=> pantetheine + ATP in the intracellular. ATP:pantothenate 4'-phosphotransferase (EC 2.7.1.33, 2.7.1.34), encoded by Sph21_3443.
- H(+) + ATP + D-pantetheine 4'-phosphate <=> diphosphate(3-) + 3'-dephospho-CoA(2-) in the intracellular. ATP:pantetheine-4'-phosphate adenylyltransferase (EC 2.7.7.3), encoded by Sph21_3153 or MetaCyc_GH04_3196_MONOMER.
- H(+) + CoA + ADP <=> ATP + 3'-dephospho-CoA(2-) in the intracellular. ATP:dephospho-CoA 3'-phosphotransferase (EC 2.7.1.24), encoded by Sph21_4003 or MetaCyc_GH04_4057_MONOMER.
- H2O + 3'-dephospho-CoA(2-) <=> 2 H(+) + AMP + D-pantetheine 4'-phosphate in the intracellular. Dephospho-CoA nucleotidohydrolase (EC 3.6.1.9), encoded by Sph21_3153.
- H2O + holo-[acyl-carrier protein] <=> apo-[acyl-carrier protein] + D-pantetheine 4'-phosphate in the intracellular. [Acyl-carrier-protein] 4'-pantetheine-phosphohydrolase (EC 3.1.4.14), encoded by MetaCyc_GH04_4221_MONOMER.
- CoA + apo-[acyl-carrier protein] <=> adenosine 3',5'-bisphosphate + holo-[acyl-carrier protein] in the intracellular. CoA:apo-[acyl-carrier-protein] pantetheinephosphotransferase (EC 2.7.8.-, 2.7.8.7), encoded by MetaCyc_GH04_695_MONOMER.
- H(+) + diphosphate(3-) + AMP + N-[(R)-4-phosphonatopantothenoyl]-L-cysteinate <=> ATP + (R)-4'-phosphopantothenate + L-cysteine zwitterion in the intracellular. (R)-4'-Phosphopantothenate:L-cysteine ligase (EC 6.3.2.5), encoded by Sph21_1762.
- (R)-4'-phosphopantothenate + L-cysteine zwitterion + CTP(3-) <=> H(+) + diphosphate(3-) + CMP + N-[(R)-4-phosphonatopantothenoyl]-L-cysteinate in the intracellular. (R)-4'-Phosphopantothenate:L-cysteine ligase (EC 6.3.2.5), encoded by Sph21_1762 or MetaCyc_GH04_1783_MONOMER.
- H(+) + N-[(R)-4-phosphonatopantothenoyl]-L-cysteinate + ADP <=> ATP + N-[(R)-pantothenoyl]-L-cysteinate in the intracellular. ATP:pantothenate 4'-phosphotransferase (EC 2.7.1.33), encoded by Sph21_3443.
- H(+) + (R)-4'-phosphopantothenate + ADP <=> ATP + (R)-pantothenate in the intracellular. ATP:pantothenate 4'-phosphotransferase (EC 2.7.1.33), encoded by Sph21_3443 or MetaCyc_GH04_3490_MONOMER.

Genes: Sph21_0743, Sph21_3549, Sph21_4008, MetaCyc_GH04_758_MONOMER, Sph21_2290, MetaCyc_GH04_2314_MONOMER, Sph21_2287, Sph21_2289, MetaCyc_GH04_2311_MONOMER, MetaCyc_GH04_2313_MONOMER, Sph21_1636, MetaCyc_GH04_1656_MONOMER, Sph21_1637, MetaCyc_GH04_1657_MONOMER, Sph21_4003, MetaCyc_GH04_4057_MONOMER, Sph21_3443, Sph21_1762, MetaCyc_GH04_1783_MONOMER, MetaCyc_GH04_3490_MONOMER, Sph21_4591, MetaCyc_GH04_4647_MONOMER, Sph21_0317, MetaCyc_GH04_321_MONOMER, Sph21_2285, MetaCyc_GH04_2309_MONOMER, Sph21_3153, MetaCyc_GH04_3196_MONOMER, MetaCyc_GH04_695_MONOMER, MetaCyc_GH04_4221_MONOMER

Subsystem: Pantothenate and CoA biosynthesis